One subsystem of AGORA2 Staphylococcus aureus M0396, a genome-scale metabolic model of Staphylococcus aureus M0396, version 2.01: 6 reactions and 4 genes.

1. (5-Glutamyl)-peptide:amino-acid 5-glutamyltransferase, EC 2.3.2.2
   L-3-Cyanoalanine + L-glutamate + H+ <-> gamma-Glutamyl-beta-cyanoalanine + H2O  (cytosol)
   Genes: UI7_RS05735
   MetaNetX MNXR74185

2. (5-Glutamyl)-peptide:amino-acid 5-glutamyltransferase, EC 2.3.2.2
   L-3-Cyanoalanine + L-glutamate + 2 H+ -> gamma-Glutamyl-3-aminopropiononitrile + CO2 + H2O  (cytosol)
   Genes: UI7_RS05735
   MetaNetX MNXR79647

3. Alanyl Aminopeptidase (Cys-Gly), EC 3.4.11.1, 3.4.11.2, 3.4.11.23, 3.4.13.-, 3.4.13.18
   L-cysteinylglycine + H2O -> L-cysteine + Glycine  (cytosol)
   Genes: UI7_RS14035 or UI7_RS08935 or UI7_RS12155
   Rhea 28786; KEGG R00899; MetaNetX MNXR95828

4. Gamma-Glutamylcysteine Synthetase, EC 6.3.2.2
   ATP + L-cysteine + L-glutamate -> ADP + gamma-L-Glutamyl-L-cysteine + H+ + phosphate  (cytosol)
   Rhea 13288; KEGG R00894; MetaNetX MNXR100074

5. Glutathione Synthetase, EC 6.3.2.3
   ATP + gamma-L-Glutamyl-L-cysteine + Glycine -> ADP + Reduced glutathione + H+ + phosphate  (cytosol)
   Rhea 13560; KEGG R00497; MetaNetX MNXR100450

6. Gamma-glutamyltransferase, EC 2.3.2.2
   L-cysteinylglycine + L-glutamate -> Reduced glutathione + H2O  (cytosol)
   Genes: UI7_RS05735
   MetaNetX MNXR31648

Genes: UI7_RS05735, UI7_RS14035, UI7_RS08935, UI7_RS12155

Subsystem: Glutathione metabolism